# Cardiolipin Biosynthesis CL(20:5(5Z,8Z,11Z,14Z,17Z)/18:1(9Z)/20:5(5Z,8Z,11Z,14Z,17Z)/22:6(4Z,7Z,10Z,13Z,16Z,19Z)) (SMP0241191)

Organism: Homo sapiens
Category: Metabolite Pathway / Metabolic

## Reactions among these elements
1. Dihydroxyacetone phosphate + NADH => Glycerol 3-phosphate + NAD; enzyme: Glycerol-3-phosphate dehydrogenase [NAD(+)], cytoplasmic (GPD1)
2. Eicosapentaenoyl-CoA + Glycerol 3-phosphate => Coenzyme A + LysoPA(20:5(5Z,8Z,11Z,14Z,17Z)/0:0); enzyme: Glycerol-3-phosphate acyltransferase (GPAM)

## Proteins
Glycerol-3-phosphate dehydrogenase [NAD(+)], cytoplasmic (GPD1, P21695); 1-Acyl-sn-glycerol-3-phosphate acyltransferase epsilon (AGPAT5, Q9NUQ2); Phosphatidate cytidylyltransferase 2 (CDS2, O95674); CDP-diacylglycerol--glycerol-3-phosphate 3-phosphatidyltransferase, mitochondrial (PGS1, Q32NB8); Phosphatidylglycerophosphatase and protein-tyrosine phosphatase 1 (PTPMT1, Q8WUK0); Cardiolipin synthase (CRLS1, Q9UJA2); Glycerol-3-phosphate acyltransferase

## Genes in the diagram
GPAM

## Metabolites
Coenzyme A; Cytidine monophosphate; Cytidine triphosphate; Dihydroxyacetone phosphate; Eicosapentaenoyl-CoA; Glycerol 3-phosphate; Hydrogen Ion; LysoPA(20:5(5Z,8Z,11Z,14Z,17Z)/0:0); NAD; NADH; Oleoyl-CoA; PA(20:5(5Z,8Z,11Z,14Z,17Z)/18:1(9Z)); PG(16:0/16:0); Phosphate; Pyrophosphate; Water

## Summary
Cardiolipin (CL) is an important component of the inner mitochondrial membrane where it constitutes about 20% of the total lipid composition. It is essential for the optimal function of numerous enzymes that are involved in mitochondrial energy metabolism (Wikipedia). Cardiolipin biosynthesis occurs mainly in the mitochondria, but there also exists an alternative synthesis route for CDP-diacylglycerol that takes place in the endoplasmic reticulum. This second route may supplement this pathway. All membrane-localized enzymes are coloured dark green in the image. First, dihydroxyacetone phosphate (or glycerone phosphate) from glycolysis is used by the cytosolic enzyme glycerol-3-phosphate dehydrogenase [NAD(+)] to synthesize sn-glycerol 3-phosphate. Second, the mitochondrial outer membrane enzyme glycerol-3-phosphate acyltransferase esterifies an acyl-group to the sn-1 position of sn-glycerol 3-phosphate to form 1-acyl-sn-glycerol 3-phosphate (lysophosphatidic acid or LPA). Third, the enzyme 1-acyl-sn-glycerol-3-phosphate acyltransferase converts LPA into phosphatidic acid (PA or 1,2-diacyl-sn-glycerol 3-phosphate) by esterifying an acyl-group to the sn-2 position of the glycerol backbone. PA is then transferred to the inner mitochondrial membrane to continue cardiolipin synthesis. Fourth, magnesium-dependent phosphatidate cytidylyltransferase catalyzes the conversion of PA into CDP-diacylglycerol. Fifth, CDP-diacylglycerol--glycerol-3-phosphate 3-phosphatidyltransferase synthesizes phosphatidylglycerophosphate (PGP). Sixth, phosphatidylglycerophosphatase and protein-tyrosine phosphatase dephosphorylates PGP to form phosphatidylglycerol (PG). Last, cardiolipin synthase catalyzes the synthesis of cardiolipin by transferring a phosphatidyl group from a second CDP-diacylglycerol to PG. It requires a divalent metal cation cofactor.

## References
PMID 16678169, PMID 21173190, PMID 22409430, PMID 18238778, PMID 16460752, PMID 24549054, PMID 7772607, PMID 14702039, PMID 17974005